Pathway: Vancomycin resistance - Lysobacter sp. CW239
KEGG pathway lyw01502
Organism: Lysobacter sp. CW239 (Prokaryotes > Bacteria > other Gammaproteobacteria > Lysobacter)
Genes are placed on KEGG's reference pathway by orthology. The organism may not use every step.
Only part of this genome's gene assignments is listed here.
Class: Human Diseases > Drug resistance: antimicrobial

Vancomycin (VCM) is a glycopeptide antibiotic agent that inhibits the synthesis of peptidolgycan in the production of bacterial cell walls. It is active in most Gram-positive bacteria and acts by binding to the D-Ala-D-Ala C-terminus of pentapeptide, thus blocking the addition of subunits to the peptidoglycan backbone. The resistance to VCM was first described among enterococci in the late 1980s in Europe. Subsequently, vancomycin-resistant enteococci (VRE) have been observed in many countries. The genes encoding resistance are carried on plasmids that can tranfer themselves from cell to cell and on tranponsons that can jump from plamids to the chromosome. Up to now, at least six resistance operon types are characterized, namely VanA, VanB, VanC, VanD, VanE and VanG. The VanA and VanB operons are detected on plasmids or in the chromosome, whereas the rest are found in the chromosome. In addition, Streptomyces, which is non-pathogenic, non-glycopeptide-producing actinomycete, also shows high-level resistance to VCM. In Streptomyces, novel genes (vanK and vanJ) are characterized with no counterparts found in the resistance clusters of pathogenic bacteria. The expression of vancomycin resistance pathway is induced by the VanS-VanR two component system, and D-Ala-D-Lac or D-Ala-D-Ser dipsipeptides are formed in place of D-Ala-D-Ala dipeptide. Thus, VCM cannot bind to pentadepsipeptide[D-Lac] or pentadepsipeptide[D-Ser]. The D-Ala-D-Lac variation shows high levels of resistance to VCM, especially in VanA type, wheras the D-Ala-D-Ser variation shows low levels of resistance. The modified pepidoglycan can interact with cross-linking enzymes (PBPs), thus cell wall is successfully formed.

## Genes
* alr (H2514_00640): alanine racemase [K01775; EC 5.1.1.1]
* murG (H2514_01890): UDP-N-acetylglucosamine--N-acetylmuramyl-(pentapeptide) pyrophosphoryl-undecaprenol N-acetylglucosamine transferase [K02563; EC 2.4.1.227]
* H2514_03675: D-alanyl-D-alanine carboxypeptidase family protein [K07260; EC 3.4.17.14]
